MCF7_ecModel (SysBioChalmers/EnzymeConstrained_humanModels): Pool reactions
Organism: Homo sapiens
12 reactions and 10 genes.

1. HMR_0545
   0.0001 (10Z)-heptadecenoyl-CoA + 0.0001 (11Z)-docosenoyl-CoA + 0.0001 (11Z)-eicosenoyl-CoA + 0.0001 (11Z,14Z)-eicosadienoyl-CoA + 0.0001 (11Z,14Z,17Z)-eicosatrienoyl-CoA + 0.0001 (13Z)-docosenoyl-CoA + 0.0001 (13Z)-eicosenoyl-CoA + 0.0001 (13Z)-octadecenoyl-CoA + 0.0001 (13Z,16Z)-docosadienoyl-CoA + 0.0001 (15Z)-tetracosenoyl-CoA + 0.0008 (4Z,7Z,10Z,13Z,16Z)-docosapentaenoyl-CoA + 0.0268 (4Z,7Z,10Z,13Z,16Z,19Z)-docosahexaenoyl-CoA + 0.0001 (5Z,8Z,11Z)-eicosatrienoyl-CoA + 0.0068 (5Z,8Z,11Z,14Z,17Z)-eicosapentaenoyl-CoA + 0.0001 (6Z,9Z)-octadecadienoyl-CoA + 0.0024 (6Z,9Z,12Z,15Z)-octadecatetraenoyl-CoA + 0.0001 (6Z,9Z,12Z,15Z,18Z)-tetracosapentaenoyl-CoA + 0.0001 (6Z,9Z,12Z,15Z,18Z,21Z)-tetracosahexaenoyl-CoA + 0.0001 (7Z)-octadecenoyl-CoA + 0.0001 (7Z)-tetradecenoyl-CoA + 0.0008 (7Z,10Z,13Z,16Z)-docosatetraenoyl-CoA + 0.0053 (7Z,10Z,13Z,16Z,19Z)-docosapentaenoyl-CoA + 0.0001 (8Z,11Z)-eicosadienoyl-CoA + 0.0001 (8Z,11Z,14Z,17Z)-eicosatetraenoyl-CoA + 0.0001 (9E)-octadecenoyl-CoA + 0.0001 (9E)-tetradecenoyl-CoA + 0.0001 (9Z,12Z,15Z,18Z)-tetracosatetraenoyl-CoA + 0.0001 (9Z,12Z,15Z,18Z,21Z)-tetracosapentaenoyl-CoA + 0.0001 10,13,16,19-docosatetraenoyl-CoA + 0.0001 10,13,16-docosatrienoyl-CoA + 0.0001 12,15,18,21-tetracosatetraenoyl-CoA + 0.0001 13,16,19-docosatrienoyl-CoA + 0.0001 5-tetradecenoyl-CoA + 0.0288 7-hexadecenoyl-CoA + 0.0001 9-eicosenoyl-CoA + 0.0001 9-heptadecenoyl-CoA + 0.0544 arachidonyl-CoA + 0.0241 cis-vaccenoyl-CoA + 0.0091 dihomo-gamma-linolenoyl-CoA + 0.0001 docosanoyl-CoA + 0.0001 eicosanoyl-CoA + 0.0048 gamma-linolenoyl-CoA + 0.0001 heneicosanoyl-CoA + 0.0001 heptadecanoyl-CoA + 0.0001 hexacosanoyl-CoA + 0.0001 hexacosenoyl-CoA + 0.0001 lauroyl-CoA + 0.0031 linolenoyl-CoA + 0.16 linoleoyl-CoA + 0.0174 myristoyl-CoA + 0.0001 nonadecanoyl-CoA + 0.2632 oleoyl-CoA + 0.0001 palmitoleoyl-CoA + 0.27 palmitoyl-CoA + 0.0001 pentadecanoyl-CoA + 0.118 stearoyl-CoA + 0.0001 tetracosanoyl-CoA + 0.0001 tricosanoyl-CoA + 0.0001 tridecanoyl-CoA -> acyl-CoA-CL pool  (cytosol)

2. HMR_0546
   0.0001 (10Z)-heptadecenoyl-CoA + 0.0001 (11Z)-docosenoyl-CoA + 0.0001 (11Z)-eicosenoyl-CoA + 0.0001 (11Z,14Z)-eicosadienoyl-CoA + 0.0001 (11Z,14Z,17Z)-eicosatrienoyl-CoA + 0.0001 (13Z)-docosenoyl-CoA + 0.0001 (13Z)-eicosenoyl-CoA + 0.0001 (13Z)-octadecenoyl-CoA + 0.0001 (13Z,16Z)-docosadienoyl-CoA + 0.0001 (15Z)-tetracosenoyl-CoA + 0.0016 (4Z,7Z,10Z,13Z,16Z)-docosapentaenoyl-CoA + 0.0081 (4Z,7Z,10Z,13Z,16Z,19Z)-docosahexaenoyl-CoA + 0.0001 (5Z,8Z,11Z)-eicosatrienoyl-CoA + 0.0003 (5Z,8Z,11Z,14Z,17Z)-eicosapentaenoyl-CoA + 0.0001 (6Z,9Z)-octadecadienoyl-CoA + 0.0025 (6Z,9Z,12Z,15Z)-octadecatetraenoyl-CoA + 0.0001 (6Z,9Z,12Z,15Z,18Z)-tetracosapentaenoyl-CoA + 0.0001 (6Z,9Z,12Z,15Z,18Z,21Z)-tetracosahexaenoyl-CoA + 0.0001 (7Z)-octadecenoyl-CoA + 0.0001 (7Z)-tetradecenoyl-CoA + 0.0032 (7Z,10Z,13Z,16Z)-docosatetraenoyl-CoA + 0.0018 (7Z,10Z,13Z,16Z,19Z)-docosapentaenoyl-CoA + 0.0001 (8Z,11Z)-eicosadienoyl-CoA + 0.0001 (8Z,11Z,14Z,17Z)-eicosatetraenoyl-CoA + 0.0001 (9E)-octadecenoyl-CoA + 0.0001 (9E)-tetradecenoyl-CoA + 0.0001 (9Z,12Z,15Z,18Z)-tetracosatetraenoyl-CoA + 0.0001 (9Z,12Z,15Z,18Z,21Z)-tetracosapentaenoyl-CoA + 0.0001 10,13,16,19-docosatetraenoyl-CoA + 0.0001 10,13,16-docosatrienoyl-CoA + 0.0001 12,15,18,21-tetracosatetraenoyl-CoA + 0.0001 13,16,19-docosatrienoyl-CoA + 0.0001 5-tetradecenoyl-CoA + 0.0229 7-hexadecenoyl-CoA + 0.0001 9-eicosenoyl-CoA + 0.0001 9-heptadecenoyl-CoA + 0.0521 arachidonyl-CoA + 0.0217 cis-vaccenoyl-CoA + 0.0023 dihomo-gamma-linolenoyl-CoA + 0.0001 docosanoyl-CoA + 0.0001 eicosanoyl-CoA + 0.003 gamma-linolenoyl-CoA + 0.0001 heneicosanoyl-CoA + 0.0001 heptadecanoyl-CoA + 0.0001 hexacosanoyl-CoA + 0.0001 hexacosenoyl-CoA + 0.0001 lauroyl-CoA + 0.0119 linolenoyl-CoA + 0.281 linoleoyl-CoA + 0.0024 myristoyl-CoA + 0.0001 nonadecanoyl-CoA + 0.4226 oleoyl-CoA + 0.0001 palmitoleoyl-CoA + 0.12 palmitoyl-CoA + 0.0001 pentadecanoyl-CoA + 0.0384 stearoyl-CoA + 0.0001 tetracosanoyl-CoA + 0.0001 tricosanoyl-CoA + 0.0001 tridecanoyl-CoA -> acyl-CoA-LD-TG2 pool  (cytosol)

3. HMR_0547
   0.0001 (10Z)-heptadecenoyl-CoA + 0.0001 (11Z)-docosenoyl-CoA + 0.0001 (11Z)-eicosenoyl-CoA + 0.0001 (11Z,14Z)-eicosadienoyl-CoA + 0.0001 (11Z,14Z,17Z)-eicosatrienoyl-CoA + 0.0001 (13Z)-docosenoyl-CoA + 0.0001 (13Z)-eicosenoyl-CoA + 0.0001 (13Z)-octadecenoyl-CoA + 0.0001 (13Z,16Z)-docosadienoyl-CoA + 0.0001 (15Z)-tetracosenoyl-CoA + 0.0011 (4Z,7Z,10Z,13Z,16Z)-docosapentaenoyl-CoA + 0.0221 (4Z,7Z,10Z,13Z,16Z,19Z)-docosahexaenoyl-CoA + 0.0001 (5Z,8Z,11Z)-eicosatrienoyl-CoA + 0.0035 (5Z,8Z,11Z,14Z,17Z)-eicosapentaenoyl-CoA + 0.0001 (6Z,9Z)-octadecadienoyl-CoA + 0.0026 (6Z,9Z,12Z,15Z)-octadecatetraenoyl-CoA + 0.0001 (6Z,9Z,12Z,15Z,18Z)-tetracosapentaenoyl-CoA + 0.0001 (6Z,9Z,12Z,15Z,18Z,21Z)-tetracosahexaenoyl-CoA + 0.0001 (7Z)-octadecenoyl-CoA + 0.0001 (7Z)-tetradecenoyl-CoA + 0.0022 (7Z,10Z,13Z,16Z)-docosatetraenoyl-CoA + 0.0038 (7Z,10Z,13Z,16Z,19Z)-docosapentaenoyl-CoA + 0.0001 (8Z,11Z)-eicosadienoyl-CoA + 0.0001 (8Z,11Z,14Z,17Z)-eicosatetraenoyl-CoA + 0.0001 (9E)-octadecenoyl-CoA + 0.0001 (9E)-tetradecenoyl-CoA + 0.0001 (9Z,12Z,15Z,18Z)-tetracosatetraenoyl-CoA + 0.0001 (9Z,12Z,15Z,18Z,21Z)-tetracosapentaenoyl-CoA + 0.0001 10,13,16,19-docosatetraenoyl-CoA + 0.0001 10,13,16-docosatrienoyl-CoA + 0.0001 12,15,18,21-tetracosatetraenoyl-CoA + 0.0001 13,16,19-docosatrienoyl-CoA + 0.0001 5-tetradecenoyl-CoA + 0.014 7-hexadecenoyl-CoA + 0.0001 9-eicosenoyl-CoA + 0.0001 9-heptadecenoyl-CoA + 0.0264 arachidonyl-CoA + 0.0194 cis-vaccenoyl-CoA + 0.0141 dihomo-gamma-linolenoyl-CoA + 0.0001 docosanoyl-CoA + 0.0001 eicosanoyl-CoA + 0.0081 gamma-linolenoyl-CoA + 0.0001 heneicosanoyl-CoA + 0.0001 heptadecanoyl-CoA + 0.0001 hexacosanoyl-CoA + 0.0001 hexacosenoyl-CoA + 0.0001 lauroyl-CoA + 0.0023 linolenoyl-CoA + 0.278 linoleoyl-CoA + 0.003 myristoyl-CoA + 0.0001 nonadecanoyl-CoA + 0.4519 oleoyl-CoA + 0.0001 palmitoleoyl-CoA + 0.0849 palmitoyl-CoA + 0.0001 pentadecanoyl-CoA + 0.0584 stearoyl-CoA + 0.0001 tetracosanoyl-CoA + 0.0001 tricosanoyl-CoA + 0.0001 tridecanoyl-CoA -> acyl-CoA-LD-TG3 pool  (cytosol)

4. HMR_0548
   0.0005 (10Z)-heptadecenoyl-CoA + 0.0005 (11Z)-docosenoyl-CoA + 0.0005 (11Z)-eicosenoyl-CoA + 0.0005 (11Z,14Z)-eicosadienoyl-CoA + 0.0005 (11Z,14Z,17Z)-eicosatrienoyl-CoA + 0.0005 (13Z)-docosenoyl-CoA + 0.0005 (13Z)-eicosenoyl-CoA + 0.0005 (13Z)-octadecenoyl-CoA + 0.0005 (13Z,16Z)-docosadienoyl-CoA + 0.0005 (15Z)-tetracosenoyl-CoA + 0.0039 (4Z,7Z,10Z,13Z,16Z)-docosapentaenoyl-CoA + 0.0252 (4Z,7Z,10Z,13Z,16Z,19Z)-docosahexaenoyl-CoA + 0.0005 (5Z,8Z,11Z)-eicosatrienoyl-CoA + 0.0109 (5Z,8Z,11Z,14Z,17Z)-eicosapentaenoyl-CoA + 0.0005 (6Z,9Z)-octadecadienoyl-CoA + 0.0026 (6Z,9Z,12Z,15Z)-octadecatetraenoyl-CoA + 0.0005 (6Z,9Z,12Z,15Z,18Z)-tetracosapentaenoyl-CoA + 0.0005 (6Z,9Z,12Z,15Z,18Z,21Z)-tetracosahexaenoyl-CoA + 0.0005 (7Z)-octadecenoyl-CoA + 0.0005 (7Z)-tetradecenoyl-CoA + 0.0011 (7Z,10Z,13Z,16Z)-docosatetraenoyl-CoA + 0.0056 (7Z,10Z,13Z,16Z,19Z)-docosapentaenoyl-CoA + 0.0005 (8Z,11Z)-eicosadienoyl-CoA + 0.0178 (8Z,11Z,14Z,17Z)-eicosatetraenoyl-CoA + 0.0005 (9E)-octadecenoyl-CoA + 0.0005 (9E)-tetradecenoyl-CoA + 0.0005 (9Z,12Z,15Z,18Z)-tetracosatetraenoyl-CoA + 0.0005 (9Z,12Z,15Z,18Z,21Z)-tetracosapentaenoyl-CoA + 0.0005 10,13,16,19-docosatetraenoyl-CoA + 0.0005 10,13,16-docosatrienoyl-CoA + 0.0005 12,15,18,21-tetracosatetraenoyl-CoA + 0.0005 13,16,19-docosatrienoyl-CoA + 0.0005 5-tetradecenoyl-CoA + 0.0105 7-hexadecenoyl-CoA + 0.0005 9-eicosenoyl-CoA + 0.0005 9-heptadecenoyl-CoA + 0.0709 arachidonyl-CoA + 0.0271 cis-vaccenoyl-CoA + 0.0228 dihomo-gamma-linolenoyl-CoA + 0.0005 docosanoyl-CoA + 0.0005 eicosanoyl-CoA + 0.0036 gamma-linolenoyl-CoA + 0.0005 heneicosanoyl-CoA + 0.0005 heptadecanoyl-CoA + 0.0005 hexacosanoyl-CoA + 0.0005 hexacosenoyl-CoA + 0.0005 lauroyl-CoA + 0.0047 linolenoyl-CoA + 0.2479 linoleoyl-CoA + 0.0054 myristoyl-CoA + 0.0005 nonadecanoyl-CoA + 0.1143 oleoyl-CoA + 0.0005 palmitoleoyl-CoA + 0.2781 palmitoyl-CoA + 0.0005 pentadecanoyl-CoA + 0.1271 stearoyl-CoA + 0.0005 tetracosanoyl-CoA + 0.0005 tricosanoyl-CoA + 0.0005 tridecanoyl-CoA -> acyl-CoA-LD-PC pool  (cytosol)

5. HMR_0549
   0.0005 (10Z)-heptadecenoyl-CoA + 0.0005 (11Z)-docosenoyl-CoA + 0.0005 (11Z)-eicosenoyl-CoA + 0.0005 (11Z,14Z)-eicosadienoyl-CoA + 0.0005 (11Z,14Z,17Z)-eicosatrienoyl-CoA + 0.0005 (13Z)-docosenoyl-CoA + 0.0005 (13Z)-eicosenoyl-CoA + 0.0005 (13Z)-octadecenoyl-CoA + 0.0005 (13Z,16Z)-docosadienoyl-CoA + 0.0005 (15Z)-tetracosenoyl-CoA + 0.0052 (4Z,7Z,10Z,13Z,16Z)-docosapentaenoyl-CoA + 0.0459 (4Z,7Z,10Z,13Z,16Z,19Z)-docosahexaenoyl-CoA + 0.0005 (5Z,8Z,11Z)-eicosatrienoyl-CoA + 0.0221 (5Z,8Z,11Z,14Z,17Z)-eicosapentaenoyl-CoA + 0.0005 (6Z,9Z)-octadecadienoyl-CoA + 0.0025 (6Z,9Z,12Z,15Z)-octadecatetraenoyl-CoA + 0.0005 (6Z,9Z,12Z,15Z,18Z)-tetracosapentaenoyl-CoA + 0.0005 (6Z,9Z,12Z,15Z,18Z,21Z)-tetracosahexaenoyl-CoA + 0.0005 (7Z)-octadecenoyl-CoA + 0.0005 (7Z)-tetradecenoyl-CoA + 0.0007 (7Z,10Z,13Z,16Z)-docosatetraenoyl-CoA + 0.0067 (7Z,10Z,13Z,16Z,19Z)-docosapentaenoyl-CoA + 0.0005 (8Z,11Z)-eicosadienoyl-CoA + 0.0163 (8Z,11Z,14Z,17Z)-eicosatetraenoyl-CoA + 0.0005 (9E)-octadecenoyl-CoA + 0.0005 (9E)-tetradecenoyl-CoA + 0.0005 (9Z,12Z,15Z,18Z)-tetracosatetraenoyl-CoA + 0.0005 (9Z,12Z,15Z,18Z,21Z)-tetracosapentaenoyl-CoA + 0.0005 10,13,16,19-docosatetraenoyl-CoA + 0.0005 10,13,16-docosatrienoyl-CoA + 0.0005 12,15,18,21-tetracosatetraenoyl-CoA + 0.0005 13,16,19-docosatrienoyl-CoA + 0.0005 5-tetradecenoyl-CoA + 0.0327 7-hexadecenoyl-CoA + 0.0005 9-eicosenoyl-CoA + 0.0005 9-heptadecenoyl-CoA + 0.2125 arachidonyl-CoA + 0.0285 cis-vaccenoyl-CoA + 0.0411 dihomo-gamma-linolenoyl-CoA + 0.0005 docosanoyl-CoA + 0.0005 eicosanoyl-CoA + 0.0011 gamma-linolenoyl-CoA + 0.0005 heneicosanoyl-CoA + 0.0005 heptadecanoyl-CoA + 0.0005 hexacosanoyl-CoA + 0.0005 hexacosenoyl-CoA + 0.0005 lauroyl-CoA + 0.0166 linolenoyl-CoA + 0.1312 linoleoyl-CoA + 0.0319 myristoyl-CoA + 0.0005 nonadecanoyl-CoA + 0.0619 oleoyl-CoA + 0.0005 palmitoleoyl-CoA + 0.1243 palmitoyl-CoA + 0.0005 pentadecanoyl-CoA + 0.1983 stearoyl-CoA + 0.0005 tetracosanoyl-CoA + 0.0005 tricosanoyl-CoA + 0.0005 tridecanoyl-CoA -> acyl-CoA-LD-PE pool  (cytosol)

6. HMR_0551
   0.0005 (10Z)-heptadecenoyl-CoA + 0.0005 (11Z)-docosenoyl-CoA + 0.0005 (11Z)-eicosenoyl-CoA + 0.0005 (11Z,14Z)-eicosadienoyl-CoA + 0.0005 (11Z,14Z,17Z)-eicosatrienoyl-CoA + 0.0005 (13Z)-docosenoyl-CoA + 0.0005 (13Z)-eicosenoyl-CoA + 0.0005 (13Z)-octadecenoyl-CoA + 0.0005 (13Z,16Z)-docosadienoyl-CoA + 0.0005 (15Z)-tetracosenoyl-CoA + 0.0124 (4Z,7Z,10Z,13Z,16Z)-docosapentaenoyl-CoA + 0.0269 (4Z,7Z,10Z,13Z,16Z,19Z)-docosahexaenoyl-CoA + 0.0005 (5Z,8Z,11Z)-eicosatrienoyl-CoA + 0.0043 (5Z,8Z,11Z,14Z,17Z)-eicosapentaenoyl-CoA + 0.0005 (6Z,9Z)-octadecadienoyl-CoA + 0.0027 (6Z,9Z,12Z,15Z)-octadecatetraenoyl-CoA + 0.0005 (6Z,9Z,12Z,15Z,18Z)-tetracosapentaenoyl-CoA + 0.0005 (6Z,9Z,12Z,15Z,18Z,21Z)-tetracosahexaenoyl-CoA + 0.0005 (7Z)-octadecenoyl-CoA + 0.0005 (7Z)-tetradecenoyl-CoA + 0.0031 (7Z,10Z,13Z,16Z)-docosatetraenoyl-CoA + 0.0101 (7Z,10Z,13Z,16Z,19Z)-docosapentaenoyl-CoA + 0.0005 (8Z,11Z)-eicosadienoyl-CoA + 0.0179 (8Z,11Z,14Z,17Z)-eicosatetraenoyl-CoA + 0.0005 (9E)-octadecenoyl-CoA + 0.0005 (9E)-tetradecenoyl-CoA + 0.0005 (9Z,12Z,15Z,18Z)-tetracosatetraenoyl-CoA + 0.0005 (9Z,12Z,15Z,18Z,21Z)-tetracosapentaenoyl-CoA + 0.0005 10,13,16,19-docosatetraenoyl-CoA + 0.0005 10,13,16-docosatrienoyl-CoA + 0.0005 12,15,18,21-tetracosatetraenoyl-CoA + 0.0005 13,16,19-docosatrienoyl-CoA + 0.0005 5-tetradecenoyl-CoA + 0.0053 7-hexadecenoyl-CoA + 0.0005 9-eicosenoyl-CoA + 0.0005 9-heptadecenoyl-CoA + 0.2118 arachidonyl-CoA + 0.0266 cis-vaccenoyl-CoA + 0.0228 dihomo-gamma-linolenoyl-CoA + 0.0005 docosanoyl-CoA + 0.0005 eicosanoyl-CoA + 0.0012 gamma-linolenoyl-CoA + 0.0005 heneicosanoyl-CoA + 0.0005 heptadecanoyl-CoA + 0.0005 hexacosanoyl-CoA + 0.0005 hexacosenoyl-CoA + 0.0005 lauroyl-CoA + 0.0019 linolenoyl-CoA + 0.0678 linoleoyl-CoA + 0.0056 myristoyl-CoA + 0.0005 nonadecanoyl-CoA + 0.136 oleoyl-CoA + 0.0005 palmitoleoyl-CoA + 0.0678 palmitoyl-CoA + 0.0005 pentadecanoyl-CoA + 0.3553 stearoyl-CoA + 0.0005 tetracosanoyl-CoA + 0.0005 tricosanoyl-CoA + 0.0005 tridecanoyl-CoA -> acyl-CoA-LD-PI pool  (cytosol)

7. HMR_0556
   0.0005 1-acylglycerol-3P-10,13,16,19-doco + 0.0005 1-acylglycerol-3P-10,13,16-docosa + 0.0005 1-acylglycerol-3P-10-heptade + 0.0005 1-acylglycerol-3P-11,14,17-eico + 0.0005 1-acylglycerol-3P-11,14-eicosa + 0.0005 1-acylglycerol-3P-11-docose + 0.0005 1-acylglycerol-3P-11-eico + 0.0005 1-acylglycerol-3P-12,15,18,21-tetra + 0.0005 1-acylglycerol-3P-13,16,19-doco + 0.0005 1-acylglycerol-3P-13,16-docosa + 0.0005 1-acylglycerol-3P-13-docose + 0.0005 1-acylglycerol-3P-13-eicose + 0.0005 1-acylglycerol-3P-13-octade + 0.0005 1-acylglycerol-3P-15-tetra + 0.0252 1-acylglycerol-3P-4,7,10,13,16,19-doco + 0.0039 1-acylglycerol-3P-4,7,10,13,16-docosa + 0.0109 1-acylglycerol-3P-5,8,11,14,17-eico + 0.0005 1-acylglycerol-3P-5,8,11-eico + 0.0005 1-acylglycerol-3P-5-tetrade + 0.0005 1-acylglycerol-3P-6,9,12,15,18,21-tetra + 0.0005 1-acylglycerol-3P-6,9,12,15,18-tetraco + 0.0026 1-acylglycerol-3P-6,9,12,15-octa + 0.0005 1-acylglycerol-3P-6,9-octa + 0.0056 1-acylglycerol-3P-7,10,13,16,19-docosa + 0.0011 1-acylglycerol-3P-7,10,13,16-docosa + 0.0105 1-acylglycerol-3P-7-hexade + 0.0005 1-acylglycerol-3P-7-octade + 0.0005 1-acylglycerol-3P-7-tetrade + 0.0178 1-acylglycerol-3P-8,11,14,17-eico + 0.0005 1-acylglycerol-3P-8,11-eico + 0.0005 1-acylglycerol-3P-9,12,15,18,21-tetra + 0.0005 1-acylglycerol-3P-9,12,15,18-tetraco + 0.0005 1-acylglycerol-3P-9-eicose + 0.0005 1-acylglycerol-3P-9-heptade + 0.0005 1-acylglycerol-3P-9-octade + 0.0005 1-acylglycerol-3P-9-tetrade + 0.0709 1-acylglycerol-3P-arach + 0.0271 1-acylglycerol-3P-cis-vac + 0.0228 1-acylglycerol-3P-dihomo-gamma + 0.0005 1-acylglycerol-3P-docosa + 0.0005 1-acylglycerol-3P-eico + 0.0036 1-acylglycerol-3P-gamma-lin + 0.0005 1-acylglycerol-3P-heneico + 0.0005 1-acylglycerol-3P-heptade + 0.0005 1-acylglycerol-3P-hexacosa + 0.0005 1-acylglycerol-3P-hexecose + 0.0005 1-acylglycerol-3P-laur + 0.2479 1-acylglycerol-3P-lin + 0.0047 1-acylglycerol-3P-linolen + 0.0054 1-acylglycerol-3P-myrist + 0.0005 1-acylglycerol-3P-nanode + 0.1143 1-acylglycerol-3P-ol + 0.2781 1-acylglycerol-3P-palm + 0.0005 1-acylglycerol-3P-palmn + 0.0005 1-acylglycerol-3P-pentade + 0.1271 1-acylglycerol-3P-stea + 0.0005 1-acylglycerol-3P-tetraco + 0.0005 1-acylglycerol-3P-trico + 0.0005 1-acylglycerol-3P-tridec -> 1-acylglycerol-3P-LD-PC pool  (cytosol)

8. HMR_0559
   0.0005 1-acylglycerol-3P-10,13,16,19-doco + 0.0005 1-acylglycerol-3P-10,13,16-docosa + 0.0005 1-acylglycerol-3P-10-heptade + 0.0005 1-acylglycerol-3P-11,14,17-eico + 0.0005 1-acylglycerol-3P-11,14-eicosa + 0.0005 1-acylglycerol-3P-11-docose + 0.0005 1-acylglycerol-3P-11-eico + 0.0005 1-acylglycerol-3P-12,15,18,21-tetra + 0.0005 1-acylglycerol-3P-13,16,19-doco + 0.0005 1-acylglycerol-3P-13,16-docosa + 0.0005 1-acylglycerol-3P-13-docose + 0.0005 1-acylglycerol-3P-13-eicose + 0.0005 1-acylglycerol-3P-13-octade + 0.0005 1-acylglycerol-3P-15-tetra + 0.0269 1-acylglycerol-3P-4,7,10,13,16,19-doco + 0.0124 1-acylglycerol-3P-4,7,10,13,16-docosa + 0.0043 1-acylglycerol-3P-5,8,11,14,17-eico + 0.0005 1-acylglycerol-3P-5,8,11-eico + 0.0005 1-acylglycerol-3P-5-tetrade + 0.0005 1-acylglycerol-3P-6,9,12,15,18,21-tetra + 0.0005 1-acylglycerol-3P-6,9,12,15,18-tetraco + 0.0027 1-acylglycerol-3P-6,9,12,15-octa + 0.0005 1-acylglycerol-3P-6,9-octa + 0.0101 1-acylglycerol-3P-7,10,13,16,19-docosa + 0.0031 1-acylglycerol-3P-7,10,13,16-docosa + 0.0053 1-acylglycerol-3P-7-hexade + 0.0005 1-acylglycerol-3P-7-octade + 0.0005 1-acylglycerol-3P-7-tetrade + 0.0179 1-acylglycerol-3P-8,11,14,17-eico + 0.0005 1-acylglycerol-3P-8,11-eico + 0.0005 1-acylglycerol-3P-9,12,15,18,21-tetra + 0.0005 1-acylglycerol-3P-9,12,15,18-tetraco + 0.0005 1-acylglycerol-3P-9-eicose + 0.0005 1-acylglycerol-3P-9-heptade + 0.0005 1-acylglycerol-3P-9-octade + 0.0005 1-acylglycerol-3P-9-tetrade + 0.2118 1-acylglycerol-3P-arach + 0.0266 1-acylglycerol-3P-cis-vac + 0.0228 1-acylglycerol-3P-dihomo-gamma + 0.0005 1-acylglycerol-3P-docosa + 0.0005 1-acylglycerol-3P-eico + 0.0012 1-acylglycerol-3P-gamma-lin + 0.0005 1-acylglycerol-3P-heneico + 0.0005 1-acylglycerol-3P-heptade + 0.0005 1-acylglycerol-3P-hexacosa + 0.0005 1-acylglycerol-3P-hexecose + 0.0005 1-acylglycerol-3P-laur + 0.0678 1-acylglycerol-3P-lin + 0.0019 1-acylglycerol-3P-linolen + 0.0056 1-acylglycerol-3P-myrist + 0.0005 1-acylglycerol-3P-nanode + 0.136 1-acylglycerol-3P-ol + 0.0678 1-acylglycerol-3P-palm + 0.0005 1-acylglycerol-3P-palmn + 0.0005 1-acylglycerol-3P-pentade + 0.3553 1-acylglycerol-3P-stea + 0.0005 1-acylglycerol-3P-tetraco + 0.0005 1-acylglycerol-3P-trico + 0.0005 1-acylglycerol-3P-tridec -> 1-acylglycerol-3P-LD-PI pool  (cytosol)

9. HMR_0560
   0.002 1-acylglycerol-3P-10,13,16,19-doco + 0.002 1-acylglycerol-3P-10,13,16-docosa + 0.002 1-acylglycerol-3P-10-heptade + 0.002 1-acylglycerol-3P-11,14,17-eico + 0.002 1-acylglycerol-3P-11,14-eicosa + 0.002 1-acylglycerol-3P-11-docose + 0.002 1-acylglycerol-3P-11-eico + 0.002 1-acylglycerol-3P-12,15,18,21-tetra + 0.002 1-acylglycerol-3P-13,16,19-doco + 0.002 1-acylglycerol-3P-13,16-docosa + 0.002 1-acylglycerol-3P-13-docose + 0.002 1-acylglycerol-3P-13-eicose + 0.002 1-acylglycerol-3P-13-octade + 0.002 1-acylglycerol-3P-15-tetra + 0.003 1-acylglycerol-3P-4,7,10,13,16,19-doco + 0.002 1-acylglycerol-3P-4,7,10,13,16-docosa + 0.0068 1-acylglycerol-3P-5,8,11,14,17-eico + 0.002 1-acylglycerol-3P-5,8,11-eico + 0.002 1-acylglycerol-3P-5-tetrade + 0.002 1-acylglycerol-3P-6,9,12,15,18,21-tetra + 0.002 1-acylglycerol-3P-6,9,12,15,18-tetraco + 0.002 1-acylglycerol-3P-6,9,12,15-octa + 0.002 1-acylglycerol-3P-6,9-octa + 0.002 1-acylglycerol-3P-7,10,13,16,19-docosa + 0.002 1-acylglycerol-3P-7,10,13,16-docosa + 0.0358 1-acylglycerol-3P-7-hexade + 0.002 1-acylglycerol-3P-7-octade + 0.002 1-acylglycerol-3P-7-tetrade + 0.002 1-acylglycerol-3P-8,11,14,17-eico + 0.002 1-acylglycerol-3P-8,11-eico + 0.002 1-acylglycerol-3P-9,12,15,18,21-tetra + 0.002 1-acylglycerol-3P-9,12,15,18-tetraco + 0.002 1-acylglycerol-3P-9-eicose + 0.002 1-acylglycerol-3P-9-heptade + 0.002 1-acylglycerol-3P-9-octade + 0.002 1-acylglycerol-3P-9-tetrade + 0.0136 1-acylglycerol-3P-arach + 0.0453 1-acylglycerol-3P-cis-vac + 0.002 1-acylglycerol-3P-dihomo-gamma + 0.002 1-acylglycerol-3P-docosa + 0.002 1-acylglycerol-3P-eico + 0.002 1-acylglycerol-3P-gamma-lin + 0.002 1-acylglycerol-3P-heneico + 0.002 1-acylglycerol-3P-heptade + 0.002 1-acylglycerol-3P-hexacosa + 0.002 1-acylglycerol-3P-hexecose + 0.002 1-acylglycerol-3P-laur + 0.025 1-acylglycerol-3P-lin + 0.0075 1-acylglycerol-3P-linolen + 0.011 1-acylglycerol-3P-myrist + 0.002 1-acylglycerol-3P-nanode + 0.061 1-acylglycerol-3P-ol + 0.557 1-acylglycerol-3P-palm + 0.002 1-acylglycerol-3P-palmn + 0.002 1-acylglycerol-3P-pentade + 0.138 1-acylglycerol-3P-stea + 0.002 1-acylglycerol-3P-tetraco + 0.002 1-acylglycerol-3P-trico + 0.002 1-acylglycerol-3P-tridec -> 1-acylglycerol-3P-LD-SM pool  (cytosol)

10. HMR_0689
   fatty acid-LD-PE pool -> 0.0005 (10Z)-heptadecenoic acid + 0.0005 (11Z,14Z)-eicosadienoic acid + 0.0005 (11Z,14Z,17Z)-eicosatrienoic acid + 0.0005 (13Z)-eicosenoic acid + 0.0005 (13Z)-octadecenoic acid + 0.0005 (13Z,16Z)-docosadienoic acid + 0.0052 (4Z,7Z,10Z,13Z,16Z)-DPA + 0.0005 (6Z,9Z)-octadecadienoic acid + 0.0005 (6Z,9Z,12Z,15Z,18Z)-TPA + 0.0005 (6Z,9Z,12Z,15Z,18Z,21Z)-THA + 0.0005 (7Z)-octadecenoic acid + 0.0005 (7Z)-tetradecenoic acid + 0.0005 (9E)-tetradecenoic acid + 0.0005 (9Z,12Z,15Z,18Z)-TTA + 0.0005 (9Z,12Z,15Z,18Z,21Z)-TPA + 0.0005 10,13,16,19-docosatetraenoic acid + 0.0005 10,13,16-docosatriynoic acid + 0.0005 12,15,18,21-tetracosatetraenoic acid + 0.0005 13,16,19-docosatrienoic acid + 0.0005 7-palmitoleic acid + 0.0005 8,11-eicosadienoic acid + 0.0005 9-eicosenoic acid + 0.0005 9-heptadecylenic acid + 0.0007 adrenic acid + 0.2125 arachidonate + 0.0005 behenic acid + 0.0005 cerotic acid + 0.0005 cis-cetoleic acid + 0.0005 cis-erucic acid + 0.0005 cis-gondoic acid + 0.0285 cis-vaccenic acid + 0.0459 DHA + 0.0411 dihomo-gamma-linolenate + 0.0067 DPA + 0.0005 eicosanoate + 0.0005 elaidate + 0.0221 EPA + 0.0011 gamma-linolenate + 0.0005 henicosanoic acid + 0.0005 lauric acid + 0.0005 lignocerate + 0.1312 linoleate + 0.0166 linolenate + 0.0005 margaric acid + 0.0005 mead acid + 0.0319 myristic acid + 0.0005 nervonic acid + 0.0005 nonadecylic acid + 0.0619 oleate + 0.0163 omega-3-arachidonic acid + 0.1243 palmitate + 0.0327 palmitolate + 0.0005 pentadecylic acid + 0.0005 physeteric acid + 0.1983 stearate + 0.0025 stearidonic acid + 0.0005 tricosanoic acid + 0.0005 tridecylic acid + 0.0005 ximenic acid  (cytosol)

11. HMR_0031
   0.19 1,2-diacylglycerol-LD-TAG pool + 0.0014 1-acyl-PE pool + 0.0024 1-radyl-2-acyl-sn-glycero-3-phosphocholine + 0.0006 2-lysolecithin pool + 0.005 cholesterol + 0.34 cholesterol-ester pool + 0.005 fatty acid-LD-TG1 pool + 0.0008 O-1-alk-1-enyl-2-acyl-sn-glycero-3-phosphoethanolamine + 0.0092 PC-LD pool + 0.0034 PE-LD pool + 0.0016 PI pool + 0.0002 PS-LD pool + 0.0004 SM pool + 0.44 TAG-LD pool -> lipid droplet  (cytosol)
   Genes: PLIN3 or PLIN2 or PLIN4 or BSCL2 or FITM2

12. (arm)
   lipid droplet -> pmet_HMR_0032  (cytosol)
   Genes: PRKACA or PRKACB or PPP1CA or PPP1CC or PPP1CB

Genes: PLIN3, PLIN2, PLIN4, BSCL2, FITM2, PRKACA, PRKACB, PPP1CA, PPP1CC, PPP1CB